AGORA 1.03 Lactobacillus paracasei subsp. paracasei ATCC 25302: Starch and sucrose metabolism
Organism: Lactobacillus paracasei subsp. paracasei ATCC 25302
19 reactions and 16 genes.

1. 1,4-beta-D-Glucan glucohydrolase, EC 3.2.1.21, 3.2.1.74
   cellobiose + H2O → 2 D-glucose  (cytosol)
   Genes: 525337.3.peg.1251 or 525337.3.peg.1833 or 525337.3.peg.2412

2. beta-glucosidase (methyl-alpha-D-glucoside)
   H2O + alpha-Methyl-D-glucoside ⇌ D-glucose + methanol  (cytosol)
   Genes: 525337.3.peg.1251 or 525337.3.peg.1833 or 525337.3.peg.2412

3. beta-glucosidase
   H2O + beta-Methylglucoside ⇌ D-glucose + methanol  (cytosol)
   Genes: 525337.3.peg.1251 or 525337.3.peg.1833 or 525337.3.peg.2412

4. Maltose phosphorylase
   Maltose + phosphate ⇌ beta D-Glucose 1-phosphate + D-glucose  (cytosol)
   Genes: 525337.3.peg.470

5. alpha,alpha-Trehalose:orthophosphate beta-D-glucosyltransferase
   phosphate + Trehalose ⇌ beta D-Glucose 1-phosphate + D-glucose  (cytosol)
   Genes: 525337.3.peg.470

6. 1,4-beta-D-Glucan glucohydrolase, reversible
   cellobiose + H2O ⇌ 2 beta D-glucose  (cytosol)
   Genes: 525337.3.peg.1251 or 525337.3.peg.1833 or 525337.3.peg.2412

7. Maltodextrin glucosidase (dextrin)
   Dextrin + 5 H2O → 6 D-glucose  (cytosol)
   Genes: 525337.3.peg.1213 or 525337.3.peg.1818 or (525337.3.peg.472 and 525337.3.peg.496)

8. beta-fructofuranosidase, EC 3.2.1.26
   H2O + Sucrose 6-phosphate → D-Fructose + D-Glucose 6-phosphate  (cytosol)
   Genes: 525337.3.peg.1334

9. Isomaltose 6-alpha-D-glucanohydrolase
   H2O + Isomaltose, Brachiose → 2 D-glucose  (cytosol)
   Genes: 525337.3.peg.1213 or 525337.3.peg.1818 or (525337.3.peg.472 and 525337.3.peg.496)

10. maltose-6-phosphate hydrolase
   H2O + Maltose 6-phosphate → D-Glucose 6-phosphate + D-glucose  (cytosol)
   Genes: 525337.3.peg.2100

11. Maltodextrin glucosidase (maltoheptaose), EC 3.2.1.20
   H2O + maltoheptaose → D-glucose + Maltohexaose  (cytosol)
   Genes: 525337.3.peg.1213 or 525337.3.peg.1818 or (525337.3.peg.472 and 525337.3.peg.496)

12. Maltodextrin glucosidase (maltohexaose), EC 3.2.1.20
   H2O + Maltohexaose → D-glucose + maltopentaose  (cytosol)
   Genes: 525337.3.peg.1213 or 525337.3.peg.1818 or (525337.3.peg.472 and 525337.3.peg.496)

13. Maltodextrin glucosidase (maltopentaose), EC 3.2.1.20, 3.2.1.74
   H2O + maltopentaose → D-glucose + Maltotetraose  (cytosol)
   Genes: 525337.3.peg.1213 or 525337.3.peg.1818 or (525337.3.peg.472 and 525337.3.peg.496)

14. Maltodextrin glucosidase (maltotetraose)
   H2O + Maltotetraose → D-glucose + maltotriose  (cytosol)
   Genes: 525337.3.peg.1213 or 525337.3.peg.1818 or (525337.3.peg.472 and 525337.3.peg.496)

15. Maltodextrin Glucosidase (Maltotriose), EC 3.2.1.20
   H2O + maltotriose → D-glucose + Maltose  (cytosol)
   Genes: 525337.3.peg.1213 or 525337.3.peg.1818 or (525337.3.peg.472 and 525337.3.peg.496)

16. Alpha-Glucosidase, EC 3.2.1.20
   H2O + Maltose → 2 D-glucose  (cytosol)
   Genes: (525337.3.peg.1211 and 525337.3.peg.1213) or 525337.3.peg.1818 or (525337.3.peg.2055 and 525337.3.peg.2056) or (525337.3.peg.472 and 525337.3.peg.496)

17. trehalose-6-phosphate hydrolase, EC 3.2.1.122, 3.2.1.93
   H2O + alpha,alpha-Trehalose 6-phosphate → D-Glucose 6-phosphate + D-glucose  (cytosol)
   Genes: 525337.3.peg.2341

18. Glycogen phosphorylase
   Glycogen + H+ + phosphate ⇌ D-Glucose 1-phosphate + glycogen(n-1)  (cytosol)
   Genes: 525337.3.peg.2173

19. Glycogen synthase ADPGlc
   ADP alpha-D-glucoside(2-) + glycogen(n-1) ⇌ ADP + Glycogen  (cytosol)
   Genes: 525337.3.peg.2172

Genes: 525337.3.peg.1251, 525337.3.peg.1833, 525337.3.peg.2412, 525337.3.peg.1213, 525337.3.peg.1818, 525337.3.peg.472, 525337.3.peg.496, 525337.3.peg.1334, 525337.3.peg.2173, 525337.3.peg.2172, 525337.3.peg.1211, 525337.3.peg.2055, 525337.3.peg.2056, 525337.3.peg.2100, 525337.3.peg.470, 525337.3.peg.2341